De Novo Triacylglycerol Biosynthesis TG(a-25:0/17:0/i-12:0) (SMP0107065, PW108106)

Organism: Rattus norvegicus
Category: Metabolic

Summary:
A triglyceride (TG, triacylglycerol, TAG, or triacylglyceride) is an ester derived from glycerol and three fatty acids. Triglycerides are the main constituents of body fat in humans and other animals, as well as vegetable fat. They are also present in the blood to enable the bidirectional transference of adipose fat and blood glucose from the liver, and are a major component of human skin oils (Wikipedia). De novo biosynthesis of triglycerides is also known as the phosphatidic acid pathway, and it is mainly associated with the liver and adipose tissue. All membrane-localized enzymes are coloured dark green in the image. First, dihydroxyacetone phosphate (or glycerone phosphate) from glycolysis is used by the cytosolic enzyme glycerol-3-phosphate dehydrogenase [NAD(+)] to synthesize sn-glycerol 3-phosphate. Second, the mitochondrial outer membrane enzyme glycerol-3-phosphate acyltransferase esterifies an acyl-group to the sn-1 position of sn-glycerol 3-phosphate to form 1-acyl-sn-glycerol 3-phosphate (lysophosphatidic acid or LPA). The next three steps are localized to the endoplasmic reticulum membrane. The enzyme 1-acyl-sn-glycerol-3-phosphate acyltransferase converts LPA into phosphatidic acid (1,2-diacyl-sn-glycerol 3-phosphate) by esterifying an acyl-group to the sn-2 position of the glycerol backbone. Next, magnesium-dependent phosphatidate phosphatase catalyzes the conversion of phosphatidic acid into diacylglycerol. Last, the enzyme diacylglycerol O-acyltransferase synthesizes triacylglycerol from diacylglycerol and a fatty acyl-CoA.

Reactions:
1. NADH + Dihydroxyacetone phosphate + Hydrogen Ion => NAD + Glycerol 3-phosphate; enzyme: Glycerol-3-phosphate dehydrogenase [NAD(+)], cytoplasmic (Gpd1l)
2. Anteisopentacosanoyl-CoA + Glycerol 3-phosphate => Coenzyme A + LPA(a-25:0/0:0); enzyme: Glycerol-3-phosphate acyltransferase 2, mitochondrial (Gpat2)
3. Transport: LPA(a-25:0/0:0) [Mitochondrial Outer Membrane] => LPA(a-25:0/0:0) [Endoplasmic Reticulum Membrane]
4. LPA(a-25:0/0:0) + Heptadecanoyl-CoA => Coenzyme A + PA(a-25:0/17:0); enzyme: 1-acylglycerol-3-phosphate O-acyltransferase 1
5. Water + PA(a-25:0/17:0) => DG(a-25:0/17:0/0:0) + Phosphate; enzyme: Lipin 2
6. DG(a-25:0/17:0/0:0) + Isododecanoyl-CoA => Coenzyme A + TG(a-25:0/17:0/i-12:0); enzyme: Diacylglycerol O-acyltransferase (Dgat1)

Linked pathways:
Glycolysis via Dihydroxyacetone phosphate

Proteins:
Glycerol-3-phosphate dehydrogenase [NAD(+)] (Gpd1l, D3ZAP9); Glycerol-3-phosphate acyltransferase 2, mitochondrial (Gpat2, D3ZI76); 1-acylglycerol-3-phosphate O-acyltransferase 1; Lipin 2; Diacylglycerol O-acyltransferase 1 (Dgat1, Q9ERM3)

Metabolites:
Anteisopentacosanoyl-CoA; Coenzyme A; DG(a-25:0/17:0/0:0); Dihydroxyacetone phosphate; Glycerol 3-phosphate; Heptadecanoyl-CoA; Hydrogen Ion; Isododecanoyl-CoA; LPA(a-25:0/0:0); NAD; NADH; PA(a-25:0/17:0); Phosphate; TG(a-25:0/17:0/i-12:0); Water